Cardiolipin Biosynthesis CL(20:4(5Z,8Z,11Z,14Z)/16:1(9Z)/20:4(5Z,8Z,11Z,14Z)/22:5(4Z,7Z,10Z,13Z,16Z)) (SMP0079800, PW080816)

Organism: Bos taurus
Category: Metabolic

Summary
Cardiolipin (CL) is an important component of the inner mitochondrial membrane where it constitutes about 20% of the total lipid composition. It is essential for the optimal function of numerous enzymes that are involved in mitochondrial energy metabolism. (Wikipedia) Cardiolipin biosynthesis occurs mainly in the mitochondria, but there also exists an alternative synthesis route for CDP-diacylglycerol that takes place in the endoplasmic reticulum. This second route may supplement this pathway. All membrane-localized enzymes are coloured dark green in the image. First, dihydroxyacetone phosphate (or glycerone phosphate) from glycolysis is used by the cytosolic enzyme glycerol-3-phosphate dehydrogenase [NAD(+)] to synthesize sn-glycerol 3-phosphate. Second, the mitochondrial outer membrane enzyme glycerol-3-phosphate acyltransferase esterifies an acyl-group to the sn-1 position of sn-glycerol 3-phosphate to form 1-acyl-sn-glycerol 3-phosphate (lysophosphatidic acid or LPA). Third, the enzyme 1-acyl-sn-glycerol-3-phosphate acyltransferase converts LPA into phosphatidic acid (PA or 1,2-diacyl-sn-glycerol 3-phosphate) by esterifying an acyl-group to the sn-2 position of the glycerol backbone. PA is then transferred to the inner mitochondrial membrane to continue cardiolipin synthesis. Fourth, magnesium-dependent phosphatidate cytidylyltransferase catalyzes the conversion of PA into CDP-diacylglycerol. Fifth, CDP-diacylglycerol--glycerol-3-phosphate 3-phosphatidyltransferase synthesizes phosphatidylglycerophosphate (PGP). Sixth, phosphatidylglycerophosphatase and protein-tyrosine phosphatase dephosphorylates PGP to form phosphatidylglycerol (PG). Last, cardiolipin synthase catalyzes the synthesis of cardiolipin by transferring a phosphatidyl group from a second CDP-diacylglycerol to PG. It requires a divalent metal cation cofactor.

Steps
1. NADH + Dihydroxyacetone phosphate + Hydrogen Ion => NAD + Glycerol 3-phosphate; catalyst: Glycerol-3-phosphate dehydrogenase [NAD(+)], cytoplasmic (GPD1)
2. Arachidonyl-CoA + Glycerol 3-phosphate => Coenzyme A + LPA(20:4(5Z,8Z,11Z,14Z)/0:0); catalyst: Dihydroxyacetone phosphate acyltransferase (GNPAT)
3. LPA(20:4(5Z,8Z,11Z,14Z)/0:0) + Palmitoleyl-CoA => Coenzyme A + PA(20:4(5Z,8Z,11Z,14Z)/16:1(9Z)); catalyst: 1-acyl-sn-glycerol-3-phosphate acyltransferase delta (AGPAT4)
4. Transport: PA(20:4(5Z,8Z,11Z,14Z)/16:1(9Z)) [Mitochondrial Outer Membrane] => PA(20:4(5Z,8Z,11Z,14Z)/16:1(9Z)) [Mitochondrial Inner Membrane]
5. Cytidine triphosphate + PA(20:4(5Z,8Z,11Z,14Z)/16:1(9Z)) => Pyrophosphate + CDP-DG(20:4(5Z,8Z,11Z,14Z)/16:1(9Z)); catalyst: Phosphatidate cytidylyltransferase 2 (CDS2); EC 2.7.7.41
6. Glycerol 3-phosphate + CDP-DG(20:4(5Z,8Z,11Z,14Z)/16:1(9Z)) => Cytidine monophosphate + PGP(20:4(5Z,8Z,11Z,14Z)/16:1(9Z)); catalyst: CDP-diacylglycerol--glycerol-3-phosphate 3-phosphatidyltransferase, mitochondrial (PGS1); EC 2.7.8.5
7. Water + PGP(20:4(5Z,8Z,11Z,14Z)/16:1(9Z)) => PG(20:4(5Z,8Z,11Z,14Z)/16:1(9Z)) + Phosphate; catalyst: Protein tyrosine phosphatase, mitochondrial 1 (PTPMT1)
8. PG(20:4(5Z,8Z,11Z,14Z)/16:1(9Z)) + CDP-DG(20:4(5Z,8Z,11Z,14Z)/22:5(4Z,7Z,10Z,13Z,16Z)) => Cytidine monophosphate + CL(20:4(5Z,8Z,11Z,14Z)/16:1(9Z)/20:4(5Z,8Z,11Z,14Z)/22:5(4Z,7Z,10Z,13Z,16Z)); catalyst: CRLS1 protein (CRLS1)

Linked pathways
Glycolysis via Dihydroxyacetone phosphate

Proteins
Glycerol-3-phosphate dehydrogenase [NAD(+)], cytoplasmic (GPD1, Q5EA88); Phosphatidate cytidylyltransferase 2 (CDS2, A0JNC1); Dihydroxyacetone phosphate acyltransferase (GNPAT, A4IF87); CDP-diacylglycerol--glycerol-3-phosphate 3-phosphatidyltransferase, mitochondrial (PGS1, Q2KJ28); CRLS1 protein (CRLS1, A5PJS7); Protein tyrosine phosphatase, mitochondrial 1 (PTPMT1, Q2NKZ7); 1-acyl-sn-glycerol-3-phosphate acyltransferase delta (AGPAT4, Q5E9R2)

Metabolites
Arachidonyl-CoA; CDP-DG(20:4(5Z,8Z,11Z,14Z)/16:1(9Z)); CDP-DG(20:4(5Z,8Z,11Z,14Z)/22:5(4Z,7Z,10Z,13Z,16Z)); CL(20:4(5Z,8Z,11Z,14Z)/16:1(9Z)/20:4(5Z,8Z,11Z,14Z)/22:5(4Z,7Z,10Z,13Z,16Z)); Coenzyme A; Cytidine monophosphate; Cytidine triphosphate; Dihydroxyacetone phosphate; Glycerol 3-phosphate; Hydrogen Ion; LPA(20:4(5Z,8Z,11Z,14Z)/0:0); NAD; NADH; PA(20:4(5Z,8Z,11Z,14Z)/16:1(9Z)); PG(20:4(5Z,8Z,11Z,14Z)/16:1(9Z)); PGP(20:4(5Z,8Z,11Z,14Z)/16:1(9Z)); Palmitoleyl-CoA; Phosphate; Pyrophosphate; Water